One subsystem of 2702.180 (emmamglass/Gardnerella_Pangenome), a genome-scale metabolic model of Gardnerella vaginalis: 4 reactions and 3 genes.
The model file names no subsystems; reactions are grouped by the subsystem or pathway that their identifiers have in BiGG, VMH, KEGG or MetaCyc, so a group may be only a fragment of its pathway.
Gene identifiers with a prefix, such as gvh:HMPREF9231_0570, appear to be sequence matches in KEGG and can belong to other species.

- NADH + 4-Oxobutanoate + H+ ⇌ NAD + 4-Hydroxybutanoate in the cytosol. 4-Hydroxybutanoate:NAD+ oxidoreductase (EC 1.1.1.61, 1.2.1.16), encoded by gvh:HMPREF9231_0570.
- Butanal + NADH + H+ ⇌ n-Butanol + NAD in the cytosol. rxn02527 (EC 1.1.1.-), encoded by asx:CDL62_16360.
- NADPH + H+ + Butanal ⇌ NADP + n-Butanol in the cytosol. ENZRXN-201-RXN (EC 1.1.1.-), encoded by asx:CDL62_16360.
- NAD + CoA + Butanal ⇌ NADH + H+ + Butyryl-CoA in the cytosol. butanal dehydrogenase (EC 1.2.1.10, 1.2.1.57, 1.2.1.87), encoded by gvh:HMPREF9231_0240.

Subsystem: Butanoate metabolism